Cardiolipin Biosynthesis CL(15:1(11Z)/15:1(11Z)/16:1(11Z)/24:0) (SMP0010993, PW011851)

Organism: Saccharomyces cerevisiae
Category: Metabolic

Summary
The biosynthesis of cardiolipin (CL) begins in the endoplasmic reticulum. Glycerone phosphate interacts with an NADPH resulting in the release of NADP and glycerol 3-phosphate. Glycerol 3-phosphate reacts with glycerol-3-phosphate O-acyltransferase resulting in the release of 1-acyl-sn-glycerol 3-phosphate (lysophosphatidic acid or LysoPA). The resulting compound reacts with an acyl-CoA via lysophosphatidate acyltransferase, resulting in the release of a phosphatidic acid (PA or 1,2-diacyl-sn-glycerol 3-phosphate). Phosphatidic acid is transported to the mitochondrial outer membrane. Once in, it gets transported into the mitochondrial inner membrane. The phosphatidic acid reacts with cytidine triphosphate through a phosphatidate cytidyltransferase resulting in the release of a CDP-diacylglycerol (CDP-DG). The resulting compound reacts with a glycerol 3-phosphate through a CDP-diacylglycerol-glycerol-3-phosphate 3-phosphatidyltransferase resulting in the release of cytidine monophosphate and phosphatidylglycerophosphate (PGP). PGP reacts with phosphatidylglycerophosphatase GEP4 resulting in the release of phosphatidylglycerol (PG). PG reacts with a CDP-DG through a cardiolipin synthase resulting in the release of CL and cytidine monophosphate. Cardiolipin remodelling begins with the removal of an acyl chain to form 1-monolysocardiolipin (1-MLCL) via the lipase Cld1p. This is followed by the enzyme Taz1p transferring an acyl chain from a phospholipid (e.g. phosphatidylcholine) to reform cardiolipin.

Reactions and transport
1. Hydrogen Ion + Glycerone phosphate + NADPH => NADP + Glycerol 3-phosphate
2. (2E)-Hexadecenoyl-CoA + Glycerol 3-phosphate => Coenzyme A + 1-palmitoylglycerol 3-phosphate; enzyme: Glycerol-3-phosphate O-acyltransferase (GPT2, SCT1)
3. Palmityl-CoA + 1-palmitoylglycerol 3-phosphate => Coenzyme A + PA(15:1(11Z)/15:1(11Z)); enzyme: oleoyl-CoA: lysophosphatidate acyltransferase (LOA1, ALE1, TGL4, SLC1, TGL5)
4. Transport: PA(15:1(11Z)/15:1(11Z)) [Mitochondrial Outer Membrane] => PA(15:1(11Z)/15:1(11Z)) [Inner Membrane]; transporter: Ups1/Mdm35p heterodimer (UPS1, MDM35)
5. Transport: PA(15:1(11Z)/15:1(11Z)) [Endoplasmic Reticulum] => PA(15:1(11Z)/15:1(11Z)) [Mitochondrial Outer Membrane]; transporter: ERMES COMPLEX (MMM1, MDM12, MDM10, MDM34)
6. Cytidine triphosphate + PA(15:1(11Z)/15:1(11Z)) + Hydrogen Ion => CDP-DG(15:1(11Z)/15:1(11Z)) + Pyrophosphate; enzyme: Phosphatidate cytidylyltransferase (CDS1, TAM41); EC 2.7.7.41
7. CDP-DG(15:1(11Z)/15:1(11Z)) + Glycerol 3-phosphate => Cytidine monophosphate + Hydrogen Ion + PGP(15:1(11Z)/15:1(11Z)); enzyme: CDP-diacylglycerol--glycerol-3-phosphate 3-phosphatidyltransferase (PGS1); EC 2.7.8.5
8. Water + PGP(15:1(11Z)/15:1(11Z)) => PG(15:1(11Z)/15:1(11Z)) + Phosphate; enzyme: Phosphatidylglycerophosphatase GEP4, mitochondrial (GEP4); EC 3.1.3.27
9. PG(15:1(11Z)/15:1(11Z)) + CDP-DG(16:1(11Z)/24:0) => Cytidine monophosphate + Hydrogen Ion + CL(15:1(11Z)/15:1(11Z)/16:1(11Z)/24:0); enzyme: Cardiolipin synthase (CMP-forming) (CRD1); EC 2.7.8.41
10. CL(15:1(11Z)/15:1(11Z)/16:1(11Z)/24:0) => CL(15:1(11Z)/15:1(11Z)/16:1(11Z)/24:0) (the change is not specified)
11. CL(15:1(11Z)/15:1(11Z)/16:1(11Z)/24:0) => 1-MLCL(0:0/16:0/16:0/16:0); enzyme: lipase Cldp1 (CENPK1137D_3078)
12. 1-MLCL(0:0/16:0/16:0/16:0) => 2-MLCL(16:0/16:0/16:0/0:0)
13. 2-MLCL(16:0/16:0/16:0/0:0) => 2-MLCL(16:0/16:0/16:0/0:0) (the change is not specified)
14. 2-MLCL(16:0/16:0/16:0/0:0) => CL(15:1(11Z)/15:1(11Z)/16:1(11Z)/24:0); enzyme: transacylase Taz1p (CENPK1137D_1833)

Proteins
Glycerol-3-phosphate O-acyltransferase 2 (GPT2, P36148); Glycerol-3-phosphate O-acyltransferase 1 (SCT1, P32784); acyl-CoA:lyso-phospholipid acyltransferase (ALE1, Q08548); Probable 1-acyl-sn-glycerol-3-phosphate acyltransferase (SLC1, P33333); Lipase 4 (TGL4, P36165); Lysophosphatidic acid:oleoyl-CoA acyltransferase 1 (LOA1, Q06508); Lipase 5 (TGL5, Q12043); CDP-diacylglycerol--glycerol-3-phosphate 3-phosphatidyltransferase (PGS1, P25578); Phosphatidate cytidylyltransferase, mitochondrial (TAM41, P53230); Phosphatidylglycerophosphatase GEP4, mitochondrial (GEP4, P38812); Protein UPS1, mitochondrial (UPS1, Q05776); Mitochondrial distribution and morphology protein 34 (MDM34, P53083); Phosphatidate cytidylyltransferase (CDS1, P38221); Mitochondrial distribution and morphology protein 35 (MDM35, O60200); Maintenance of mitochondrial morphology protein 1 (MMM1, P41800); Mitochondrial distribution and morphology protein 10 (MDM10, P18409); Mitochondrial distribution and morphology protein 12 (MDM12, Q92328); Cardiolipin synthase (CMP-forming) (CRD1, Q07560); lipase Cldp1 (CENPK1137D_3078, N1P9W4); transacylase Taz1p (CENPK1137D_1833, N1NWI7)

Metabolites
(2E)-Hexadecenoyl-CoA; 1-MLCL(0:0/16:0/16:0/16:0); 1-palmitoylglycerol 3-phosphate; 2-MLCL(16:0/16:0/16:0/0:0); CDP-DG(15:1(11Z)/15:1(11Z)); CDP-DG(16:1(11Z)/24:0); CL(15:1(11Z)/15:1(11Z)/16:1(11Z)/24:0); Coenzyme A; Cytidine monophosphate; Cytidine triphosphate; Glycerol 3-phosphate; Glycerone phosphate; Hydrogen Ion; NADP; NADPH; PA(15:1(11Z)/15:1(11Z)); PG(15:1(11Z)/15:1(11Z)); PGP(15:1(11Z)/15:1(11Z)); Palmityl-CoA; Phosphate; Pyrophosphate; Water